KBase model GCF_000317615.1: Inorganic Ion Transport and Metabolism
Organism: Dactylococcopsis salina PCC 8305
8 reactions and 22 genes.
The model file names no subsystems; reactions are grouped by the subsystem or pathway that their identifiers have in BiGG, VMH, KEGG or MetaCyc, so a group may be only a fragment of its pathway.

reaction | equation | compartment | EC | gene rule | PMID
rxn05625_c0: nitrite transport in via proton symport, reversible | H+ [extracellular space] + Nitrite [extracellular space] ⇌ H+ [cytosol] + Nitrite [cytosol] | several | - | DACSA_RS15975 | -
rxn05516_c0: Cadmium-translocating P-type ATPase | H2O [cytosol] + ATP [cytosol] + Cd2+ [cytosol] → ADP [cytosol] + Phosphate [cytosol] + H+ [cytosol] + Cd2+ [extracellular space] | several | 3.6.3.3, 3.6.3.46, 3.A.3.-.- | DACSA_RS03450 and DACSA_RS15745 and DACSA_RS16460 | -
rxn05555_c0: iron (II) transport via ABC system | H2O [cytosol] + ATP [cytosol] + Fe2+ [extracellular space] → ADP [cytosol] + Phosphate [cytosol] + H+ [cytosol] + Fe2+ [cytosol] | several | - | DACSA_RS03480 | -
rxn05145_c0: phosphate-transporting ATPase | H2O [cytosol] + ATP [cytosol] + Phosphate [extracellular space] ⇌ ADP [cytosol] + 2 Phosphate [cytosol] + H+ [cytosol] | several | 3.6.3.27, 3.A.1.7.-, 7.3.2.1 | DACSA_RS06195 and DACSA_RS07910 and DACSA_RS07160 and DACSA_RS05030 and DACSA_RS06175 and DACSA_RS06180 and DACSA_RS15135 and DACSA_RS07155 and DACSA_RS15325 and DACSA_RS07170 and DACSA_RS15320 and DACSA_RS07165 | -
rxn05150_c0: zinc transport via ABC system | H2O [cytosol] + ATP [cytosol] + Zn2+ [extracellular space] → ADP [cytosol] + Phosphate [cytosol] + Zn2+ [cytosol] + H+ [cytosol] | several | 3.A.1.15.-, 7.2.2.s | DACSA_RS12530 and DACSA_RS12540 and DACSA_RS13135 and DACSA_RS04085 | -
rxn05153_c0: sulfate-transporting ATPase | H2O [cytosol] + ATP [cytosol] + Sulfate [extracellular space] → ADP [cytosol] + Phosphate [cytosol] + Sulfate [cytosol] + H+ [cytosol] | several | 3.6.3.25 | DACSA_RS09740 | -
rxn05195_c0: ATP phosphohydrolase (ferric-ion-transporting) | H2O [cytosol] + ATP [cytosol] + fe3 [extracellular space] → ADP [cytosol] + Phosphate [cytosol] + H+ [cytosol] + fe3 [cytosol] | several | 3.6.3.30, 7.2.2.e | - | -
rxn10343_c0: Mercury (Hg+2) ABC transporter | H2O [cytosol] + ATP [cytosol] + Hg2+ [cytosol] → ADP [cytosol] + Phosphate [cytosol] + H+ [cytosol] + Hg2+ [extracellular space] | several | - | DACSA_RS03450 and DACSA_RS15745 and DACSA_RS16460 | -